Fatty acid activation in an organism or community that the file does not name
Subsystem of AalgeraePRA109 (maureencarey/paradigm), a genome-scale metabolic model of an organism or community that the file does not name. It holds 8 reactions and 2 genes.
The model file names no subsystems; reactions are grouped by the subsystem or pathway that their identifiers have in BiGG, VMH, KEGG or MetaCyc, so a group may be only a fragment of its pathway.

1. Fatty acid  CoA ligase  octadecanoate, EC 6.2.1.3
   ATP + CoA + Octadecanoate (n-C18:0) → AMP + Diphosphate + Stearoyl-CoA (n-C18:0CoA)  (cytosol)
   Genes: H311_03069-t26_1-p1
   Rhea 33618, 33615; MetaNetX MNXR99164

2. Linoleic acid:CoA ligase (AMP-forming), EC 6.2.1.3
   ATP + CoA + Linoleic acid (all cis C18:2) n-6 → AMP + Linoleic coenzyme A + Diphosphate  (cytosol)
   Genes: H311_03069-t26_1-p1
   Rhea 33652, 33654; MetaNetX MNXR99175

3. Fatty-acid--CoA ligase (octanoate), EC 6.2.1.3
   ATP + CoA + Octanoate (n-C8:0) → AMP + Octanoyl-CoA (n-C8:0CoA) + Diphosphate  (cytosol)
   Genes: H311_04655-t26_1-p1
   Rhea 33632, 33631; MetaNetX MNXR99205

4. Fatty acid  CoA ligase  hexadecenoate
   ATP + CoA + Hexadecenoate (n-C16:1) → AMP + Hexadecenoyl-CoA (n-C16:1CoA) + Diphosphate  (cytosol)
   Genes: H311_03069-t26_1-p1
   MetaNetX MNXR99156

5. Gamma-Linolenic acid:CoA ligase (AMP-forming)
   ATP + CoA + Gamma-linolenic acid → AMP + Gamma-linolenoyl-CoA + Diphosphate  (cytosol)
   Genes: H311_03069-t26_1-p1
   MetaNetX MNXR99177

6. Fatty acid  CoA ligase  hexadecanoate, EC 6.2.1.3
   ATP + CoA + Hexadecanoate (n-C16:0) → AMP + Palmitoyl-CoA (n-C16:0CoA) + Diphosphate  (cytosol)
   Genes: H311_03069-t26_1-p1 or H311_04655-t26_1-p1
   Rhea 30752, 30751; KEGG R01280; MetaNetX MNXR99153

7. Fatty acid  CoA ligase  octadecenoate
   ATP + CoA + Octadecenoate (n-C18:1) → AMP + Octadecenoyl-CoA (n-C18:1CoA) + Diphosphate  (cytosol)
   Genes: H311_03069-t26_1-p1
   MetaNetX MNXR99168

8. Alpha-Linolenic acid:CoA ligase (AMP-forming), EC 6.2.1.3
   ATP + CoA + Alpha-Linolenic acid, C18:3, n-3 → AMP + Alpha-Linolenoyl-CoA + Diphosphate  (cytosol)
   Genes: H311_03069-t26_1-p1
   Rhea 44938, 44937; MetaNetX MNXR99178

Genes: H311_03069-t26_1-p1, H311_04655-t26_1-p1